One subsystem of AGORA2 Stenotrophomonas maltophilia PML168, a genome-scale metabolic model of Stenotrophomonas maltophilia PML168, version 2.01: 47 reactions and 49 genes.

reaction | equation | compartment | EC | gene rule | PMID
Atrazine: acetone transferase | 2 Atrazine + O2 <-> 2 Acetone + 2 Deisopropylatrazine | cytosol | - | WP_019183349.1 | -
Deethylatrazine monooxygenase | 2 Deethylatrazine + O2 <-> 2 Acetone + 2 Deisopropyldeethylatrazine | cytosol | - | WP_019183349.1 | -
Deisopropylatrazine monooxygenase | 2 Deisopropylatrazine + O2 <-> 2 Acetaldehyde + 2 Deisopropyldeethylatrazine | cytosol | - | WP_019183349.1 | -
Atrazine: Deethylatrazine methyltransferase | 2 Atrazine + O2 <-> 2 Acetaldehyde + 2 Deethylatrazine | cytosol | - | WP_019183349.1 | -
Acetophenone: carbon-dioxide ligase | Acetylbenzene + Carbon dioxide <-> Benzoyl acetate + proton | cytosol | - | WP_019184851.1 | -
alcophosphamide:NAD+ oxidoreductase | Aldophosphamide + proton + Nicotinamide adenine dinucleotide - reduced <-> Alcophosphamide + Nicotinamide adenine dinucleotide | cytosol | - | WP_019183744.1 or WP_019184635.1 or WP_019183693.1 or BN96_RS06990 or BN96_RS08800 or WP_019185056.1 | -
N(alpha)-Benzyloxycarbonyl-L-leucine urethanehydrolase | N(alpha)-Benzyloxycarbonyl-L-leucine + Water + proton <-> Hydroxymethylbenzene|Phenylcarbinol|Phenylmethanol|Benzenemethanol|alpha-Hydroxytoluene|Benzyl alcohol + Carbon dioxide + L-leucine | cytosol | - | BN96_RS10025 or WP_019184316.1 | -
toluene, ferredoxin:oxygen oxidoreductase | Hydroxymethylbenzene|Phenylcarbinol|Phenylmethanol|Benzenemethanol|alpha-Hydroxytoluene|Benzyl alcohol + Oxidized ferredoxin + Water <-> Reduced ferredoxin + O2 + Toluene | cytosol | - | WP_019183349.1 | -
2-carboxybenzaldehyde dehydrogenase | Water + Nicotinamide adenine dinucleotide + o-Formylbenzoic acid <-> 2 proton + Nicotinamide adenine dinucleotide - reduced + Phthalate | cytosol | - | WP_019182660.1 or BN96_RS01375 | -
2-chloro-2,5-dihydro-5-oxofuran-2-acetate lyase | proton + 2,3,5-Trichloro-cis,cis-muconate <-> Hydrochloric Acid + 2,5-Dichloro-carboxymethylenebut-2-en-4-olide | cytosol | - | WP_046274228.1 | -
3-Chloro-cis,cis-muconate cycloisomerisation | 3-Chloro-cis,cis-muconate + proton <-> Hydrochloric Acid + 4-Carboxymethylenebut-2-en-4-olide | cytosol | - | WP_046274228.1 | -
2,5-Dichloro-cis,cis-muconate synthase | Hydrochloric Acid + trans-2-Chlorodienelactone <-> 2,5-Dichloro-cis,cis-muconate + proton | cytosol | - | WP_046274228.1 | -
Cycloeucalenol lyase (cyclopropane-decyclizing) | Cycloeucalenol <-> Obtusifoliol | cytosol | - | BN96_RS07065 | -
cyclohexane-1,2-dione acylhydrolase (decyclizing) | 6-Oxohexanoate + proton <-> Cyclohexan-1,2-dione + Water | cytosol | - | WP_019183922.1 | -
Acetyl-CoA:chloramphenicol O3-acetyltransferase | Acetyl-CoA + Chloramphenicol <-> Chloramphenicol 3-acetate + Coenzyme A | cytosol | - | WP_019185101.1 or BN96_RS02455 or WP_019182859.1 or BN96_RS14145 | -
Cyanohydrin benzaldehyde-lyase | Cyanohydrin <-> hydrogen cyanide + Ketone | cytosol | - | WP_019184076.1 | -
Cyclohexane Reductase (NADH) | Cyclohexane + proton + Nicotinamide adenine dinucleotide - reduced + O2 -> Cyclohexanol + Water + Nicotinamide adenine dinucleotide | cytosol | - | WP_019183349.1 | -
cis-2-Chloro-4-carboxymethylenebut-2-en-1,4-olide cis-trans-isomerase | cis-2-Chlorodienelactone <-> trans-2-Chlorodienelactone | cytosol | - | BN96_RS01060 or WP_019182598.1 | -
cis-3-Chloro-2-propene-1-ol:NAD+ oxidoreductase | cis-3-Chloro-2-propene-1-ol + Nicotinamide adenine dinucleotide <-> cis-3-Chloroallyl aldehyde + proton + Nicotinamide adenine dinucleotide - reduced | cytosol | - | WP_019184635.1 or WP_019183693.1 or WP_019183744.1 or BN96_RS06990 or BN96_RS08800 or WP_019185056.1 | -
citalopram aldehyde:oxygen oxidoreductase | Citalopram aldehyde + Water + O2 -> Citalopram propionic acid + Hydrogen peroxide + proton | cytosol | - | WP_019185058.1 or WP_019185388.1 or WP_019184037.1 | -
Cephalosporin-C acetylhdrolase | Cephalosporin C + Water <-> Acetate + Deacetylcephalosporin C + proton | cytosol | - | WP_019182649.1 | -
5,6-dihydro-5-fluorouracil amidohydrolase | 5,6-Dihydro-5-fluorouracil + Water <-> alpha-Fluoro-beta-ureidopropionic acid + proton | cytosol | - | BN96_RS19530 or BN96_RS10595 or BN96_RS14240 or BN96_RS03480 or BN96_RS05210 or BN96_RS20615 or BN96_RS03500 or BN96_RS18640 or BN96_RS07775 | -
Diisopropyl-fluorophosphate fluorohydrolase | Water + Isoflurophate <-> Diisopropyl phosphate + 2 proton + Hydrogen fluoride | cytosol | - | WP_019183411.1 | -
5-deoxy-5-fluorocytidine aminohydrolase | 5-Deoxy-5-fluorocytidine + Water + proton <-> 5-Deoxy-5-fluorouridine + Ammonium | cytosol | - | BN96_RS03550 | -
9,10-Epoxyoctadecatrienoate hydrolase | (10E,12Z,15Z)-(9S)-9-Hydroperoxyoctadeca-10,12,15-trienoic acid <-> 9,10-Epoxyoctadecatrienoic acid + Water | cytosol | - | WP_019182889.1 | -
formaldehyde:NAD+ oxidoreductase (mycothiol-formylating) | formaldehyde + Mycothiol + Nicotinamide adenine dinucleotide <-> proton + Nicotinamide adenine dinucleotide - reduced + S-Formylmycothiol | cytosol | - | BN96_RS01375 or WP_019182660.1 | -
5-fluoromuconolactone lyase (decyclizing) | 2-Fluoro-cis,cis-muconate + proton <-> 5-Fluoromuconolactone | cytosol | - | WP_046274228.1 | -
5-fluorouridine monophosphate:diphosphate phospho-alpha-D-ribosyl-transferase | 5-Fluorouracil + proton + 5-Phospho-alpha-D-ribose 1-diphosphate <-> 5-Fluorouridine monophosphate + Diphosphate | cytosol | - | BN96_RS17920 or WP_019185825.1 | -
ATP:guanidinoethyyl-methyl-phosphate phosphotransferase | ATP + Guanidinoethyl methyl phosphate <-> ADP + proton + N-Phosphoguanidinoethyl methyl phosphate | cytosol | - | BN96_RS17880 | -
Trichloroethanol:NAD+ Oxidoreductase | Chloral Hydrate + proton + Nicotinamide adenine dinucleotide - reduced -> Trichloroethanol + Water + Nicotinamide adenine dinucleotide | cytosol | 1.1.1.1 | BN96_RS06990 or BN96_RS08800 or WP_019185056.1 or WP_019183744.1 or WP_019184635.1 or WP_019183693.1 | -
4-Hydroxymethylsalicylaldehyde: NAD+ Oxidoreductase | 2-Hydroxy-4-hydroxymethyl-benzaldehyde + Water + Nicotinamide adenine dinucleotide <-> 4-Hydroxymethylsalicylate + 2 proton + Nicotinamide adenine dinucleotide - reduced | cytosol | - | WP_019182660.1 or BN96_RS01375 | -
1-Hydroxy-2-naphthaldehyde: NAD+ Oxidoreductase | 1-Hydroxy-2-naphthaldehyde + Water + Nicotinamide adenine dinucleotide <-> 1-Hydroxy-2-naphthoate + 2 proton + Nicotinamide adenine dinucleotide - reduced | cytosol | - | WP_019182660.1 or BN96_RS01375 | -
2-hydroxy-6-oxocyclohexane-1-carbonyl-CoA hydrolase (decyclizing) | 6-Oxo-2-hydroxycyclohexane-1-carboxyl-CoA + Water <-> 3-Hydroxypimelyl-CoA + proton | cytosol | - | BN96_RS07015 or WP_019183749.1 | -
4-hydroxy-5-phenyltetrahydro-1,3-oxazin-2-one:NAD+ oxidoreductase | 4-Hydroxy-5-phenyltetrahydro-1,3-oxazin-2-one + Nicotinamide adenine dinucleotide <-> 5-Phenyl-1,3-oxazinane-2,4-dione + proton + Nicotinamide adenine dinucleotide - reduced | cytosol | - | BN96_RS06990 or BN96_RS08800 or WP_019185056.1 or WP_019184635.1 or WP_019183693.1 or WP_019183744.1 | -
3-Isopropylbut-3-enoyl-CoA thioesterase | 3-Isopropylbut-3-enoyl-CoA + Water <-> 3-Isopropylbut-3-enoic acid + Coenzyme A + 2 proton | cytosol | - | WP_019183749.1 or BN96_RS07015 | -
Isonocardicin A epimerase | Isonocardicin A <-> Nocardicin A | cytosol | - | BN96_RS14775 | -
2-Ketocyclohexane-1-carboxyl-CoA Hydrolase | 2-Oxocyclohexane-1-carbonyl-CoA + Water <-> 2 proton + Pimeloyl-CoA | cytosol | - | BN96_RS07015 or WP_019183749.1 | -
ATP:5-methyldeoxycytidine-5-phosphate phosphotransferase | ATP + Deoxy-5-methylcytidylate <-> 5-Methyldeoxycytidine diphosphate + ADP | cytosol | - | WP_019184398.1 | -
3-Methylsalicylaldehyde: NAD+ Oxidoreductase | Water + 2-Hydroxy-3-methylbenzaldehyde + Nicotinamide adenine dinucleotide <-> 3-Methylsalicylate + 2 proton + Nicotinamide adenine dinucleotide - reduced | cytosol | - | BN96_RS01375 or WP_019182660.1 | -
1-Naphthaldehyde: NAD+ Oxidoreductase | 1-Naphthaldehyde + Water + Nicotinamide adenine dinucleotide <-> alpha-Naphthoic acid + 2 proton + Nicotinamide adenine dinucleotide - reduced | cytosol | - | BN96_RS01375 or WP_019182660.1 | -
2-Naphthaldehyde: NAD+ Oxidoreductase | 2-Naphthaldehyde + Water + Nicotinamide adenine dinucleotide <-> beta-Naphthoic acid + 2 proton + Nicotinamide adenine dinucleotide - reduced | cytosol | - | BN96_RS01375 or WP_019182660.1 | -
Penicillin hydrolase | Water + Penicillin <-> proton + Penicilloic acid | cytosol | - | BN96_RS10595 or BN96_RS14240 or BN96_RS19530 or BN96_RS03500 or BN96_RS20615 or BN96_RS05210 or BN96_RS03480 or BN96_RS18640 or BN96_RS07775 | -
Penicillin G Hydrolase | Water + Penicillin G -> Benzylpenicilloic acid + proton | cytosol | - | BN96_RS03500 or BN96_RS05210 or BN96_RS20615 or BN96_RS03480 or BN96_RS10595 or BN96_RS14240 or BN96_RS19530 or BN96_RS07775 or BN96_RS18640 | -
2-phenyl-1,3-propanediol monocarbamate:NAD+ oxidoreductase | 2-Phenyl-1,3-propanediol monocarbamate + Nicotinamide adenine dinucleotide <-> 3-Carbamoyl-2-phenylpropionaldehyde + proton + Nicotinamide adenine dinucleotide - reduced | cytosol | - | WP_019183744.1 or WP_019184635.1 or WP_019183693.1 or BN96_RS08800 or WP_019185056.1 or BN96_RS06990 | -
trans-3-Chloro-2-propene-1-ol:NAD+ oxidoreductase | Nicotinamide adenine dinucleotide + trans-3-Chloro-2-propene-1-ol <-> proton + Nicotinamide adenine dinucleotide - reduced + trans-3-Chloroallyl aldehyde | cytosol | - | BN96_RS08800 or WP_019185056.1 or BN96_RS06990 or WP_019183693.1 or WP_019184635.1 or WP_019183744.1 | -
6-thioinosine 5-monophosphate:NAD+ oxidoreductase | 6-Thioinosine 5-monophosphate + Water + Nicotinamide adenine dinucleotide <-> 6-Thioxanthine 5-monophosphate + proton + Nicotinamide adenine dinucleotide - reduced | cytosol | - | WP_026069766.1 | -
ATP:viomycin O-phosphotransferase | ATP + Viomycin <-> ADP + proton + O-Phosphoviomycin | cytosol | - | WP_019182439.1 or BN96_RS00240 or WP_019182432.1 | -

Subsystem: Xenobiotics metabolism